Organism: Rattus norvegicus
Cofactors: Pyruvic acid
EC: 4.1.1.65

Reactions catalysed:
an L-1-Phosphatidylserine => Carbon dioxide + an L-1-Phosphatidylethanolamine
PS(16:0/16:0) => PE(16:0/16:0) + Carbon dioxide
PS(14:0/14:0) => PE(14:0/14:0) + Carbon dioxide
PS(14:0/14:1(9Z)) => PE(14:0/14:1(9Z)) + Carbon dioxide
PS(14:0/15:0) => PE(14:0/15:0) + Carbon dioxide
PS(14:0/16:0) => PE(14:0/16:0) + Carbon dioxide
PS(14:0/16:1(9Z)) => PE(14:0/16:1(9Z)) + Carbon dioxide
PS(14:0/18:0) => PE(14:0/18:0) + Carbon dioxide
PS(14:0/18:1(11Z)) => PE(14:0/18:1(11Z)) + Carbon dioxide
PS(14:0/18:1(9Z)) => PE(14:0/18:1(9Z)) + Carbon dioxide
PS(14:0/18:2(9Z,12Z)) => PE(14:0/18:2(9Z,12Z)) + Carbon dioxide
PS(14:0/18:3(6Z,9Z,12Z)) => PE(14:0/18:3(6Z,9Z,12Z)) + Carbon dioxide
PS(14:0/18:3(9Z,12Z,15Z)) => PE(14:0/18:3(9Z,12Z,15Z)) + Carbon dioxide
PS(14:0/18:4(6Z,9Z,12Z,15Z)) => PE(14:0/18:4(6Z,9Z,12Z,15Z)) + Carbon dioxide
PS(14:0/20:0) => PE(14:0/20:0) + Carbon dioxide
PS(14:0/20:1(11Z)) => PE(14:0/20:1(11Z)) + Carbon dioxide
PS(14:0/20:2(11Z,14Z)) => PE(14:0/20:2(11Z,14Z)) + Carbon dioxide
PS(14:0/20:3(5Z,8Z,11Z)) => PE(14:0/20:3(5Z,8Z,11Z)) + Carbon dioxide
PS(14:0/20:3(8Z,11Z,14Z)) => PE(14:0/20:3(8Z,11Z,14Z)) + Carbon dioxide
PS(14:0/20:4(5Z,8Z,11Z,14Z)) => PE(14:0/20:4(5Z,8Z,11Z,14Z)) + Carbon dioxide
PS(14:0/20:4(8Z,11Z,14Z,17Z)) => PE(14:0/20:4(8Z,11Z,14Z,17Z)) + Carbon dioxide
PS(14:0/20:5(5Z,8Z,11Z,14Z,17Z)) => PE(14:0/20:5(5Z,8Z,11Z,14Z,17Z)) + Carbon dioxide
PS(14:0/22:0) => PE(14:0/22:0) + Carbon dioxide
PS(14:0/22:1(13Z)) => PE(14:0/22:1(13Z)) + Carbon dioxide
PS(14:0/22:2(13Z,16Z)) => PE(14:0/22:2(13Z,16Z)) + Carbon dioxide
PS(14:0/22:4(7Z,10Z,13Z,16Z)) => PE(14:0/22:4(7Z,10Z,13Z,16Z)) + Carbon dioxide
PS(14:0/22:5(4Z,7Z,10Z,13Z,16Z)) => PE(14:0/22:5(4Z,7Z,10Z,13Z,16Z)) + Carbon dioxide
PS(14:0/22:5(7Z,10Z,13Z,16Z,19Z)) => PE(14:0/22:5(7Z,10Z,13Z,16Z,19Z)) + Carbon dioxide
PS(14:0/22:6(4Z,7Z,10Z,13Z,16Z,19Z)) => PE(14:0/22:6(4Z,7Z,10Z,13Z,16Z,19Z)) + Carbon dioxide
PS(14:0/24:0) => PE(14:0/24:0) + Carbon dioxide
PS(14:0/24:1(15Z)) => PE(14:0/24:1(15Z)) + Carbon dioxide
PS(14:1(9Z)/14:1(9Z)) => PE(14:1(9Z)/14:1(9Z)) + Carbon dioxide
PS(14:1(9Z)/15:0) => PE(14:1(9Z)/15:0) + Carbon dioxide
PS(14:1(9Z)/16:0) => PE(14:1(9Z)/16:0) + Carbon dioxide
PS(14:1(9Z)/16:1(9Z)) => PE(14:1(9Z)/16:1(9Z)) + Carbon dioxide
PS(14:1(9Z)/18:0) => PE(14:1(9Z)/18:0) + Carbon dioxide
PS(14:1(9Z)/18:1(11Z)) => PE(14:1(9Z)/18:1(11Z)) + Carbon dioxide
PS(14:1(9Z)/18:1(9Z)) => PE(14:1(9Z)/18:1(9Z)) + Carbon dioxide
PS(14:1(9Z)/18:2(9Z,12Z)) => PE(14:1(9Z)/18:2(9Z,12Z)) + Carbon dioxide
PS(14:1(9Z)/18:3(6Z,9Z,12Z)) => PE(14:1(9Z)/18:3(6Z,9Z,12Z)) + Carbon dioxide
PS(14:1(9Z)/18:3(9Z,12Z,15Z)) => PE(14:1(9Z)/18:3(9Z,12Z,15Z)) + Carbon dioxide
PS(14:1(9Z)/18:4(6Z,9Z,12Z,15Z)) => PE(14:1(9Z)/18:4(6Z,9Z,12Z,15Z)) + Carbon dioxide
PS(14:1(9Z)/20:0) => PE(14:1(9Z)/20:0) + Carbon dioxide
PS(14:1(9Z)/20:1(11Z)) => PE(14:1(9Z)/20:1(11Z)) + Carbon dioxide
PS(14:1(9Z)/20:2(11Z,14Z)) => PE(14:1(9Z)/20:2(11Z,14Z)) + Carbon dioxide
PS(14:1(9Z)/20:3(5Z,8Z,11Z)) => PE(14:1(9Z)/20:3(5Z,8Z,11Z)) + Carbon dioxide
PS(14:1(9Z)/20:3(8Z,11Z,14Z)) => PE(14:1(9Z)/20:3(8Z,11Z,14Z)) + Carbon dioxide
PS(14:1(9Z)/20:4(5Z,8Z,11Z,14Z)) => PE(14:1(9Z)/20:4(5Z,8Z,11Z,14Z)) + Carbon dioxide
PS(14:1(9Z)/20:4(8Z,11Z,14Z,17Z)) => PE(14:1(9Z)/20:4(8Z,11Z,14Z,17Z)) + Carbon dioxide
PS(14:1(9Z)/20:5(5Z,8Z,11Z,14Z,17Z)) => PE(14:1(9Z)/20:5(5Z,8Z,11Z,14Z,17Z)) + Carbon dioxide
PS(14:1(9Z)/22:0) => PE(14:1(9Z)/22:0) + Carbon dioxide
PS(14:1(9Z)/22:1(13Z)) => PE(14:1(9Z)/22:1(13Z)) + Carbon dioxide
PS(14:1(9Z)/22:2(13Z,16Z)) => PE(14:1(9Z)/22:2(13Z,16Z)) + Carbon dioxide
PS(14:1(9Z)/22:4(7Z,10Z,13Z,16Z)) => PE(14:1(9Z)/22:4(7Z,10Z,13Z,16Z)) + Carbon dioxide
PS(14:1(9Z)/22:5(4Z,7Z,10Z,13Z,16Z)) => PE(14:1(9Z)/22:5(4Z,7Z,10Z,13Z,16Z)) + Carbon dioxide
PS(14:1(9Z)/22:5(7Z,10Z,13Z,16Z,19Z)) => PE(14:1(9Z)/22:5(7Z,10Z,13Z,16Z,19Z)) + Carbon dioxide
PS(14:1(9Z)/22:6(4Z,7Z,10Z,13Z,16Z,19Z)) => PE(14:1(9Z)/22:6(4Z,7Z,10Z,13Z,16Z,19Z)) + Carbon dioxide
PS(14:1(9Z)/24:0) => PE(14:1(9Z)/24:0) + Carbon dioxide
PS(14:1(9Z)/24:1(15Z)) => PE(14:1(9Z)/24:1(15Z)) + Carbon dioxide
PS(15:0/15:0) => PE(15:0/15:0) + Carbon dioxide
PS(15:0/16:0) => PE(15:0/16:0) + Carbon dioxide
PS(15:0/16:1(9Z)) => PE(15:0/16:1(9Z)) + Carbon dioxide
PS(15:0/18:0) => PE(15:0/18:0) + Carbon dioxide
PS(15:0/18:1(11Z)) => PE(15:0/18:1(11Z)) + Carbon dioxide
PS(15:0/18:1(9Z)) => PE(15:0/18:1(9Z)) + Carbon dioxide
PS(15:0/18:2(9Z,12Z)) => PE(15:0/18:2(9Z,12Z)) + Carbon dioxide
PS(15:0/18:3(6Z,9Z,12Z)) => PE(15:0/18:3(6Z,9Z,12Z)) + Carbon dioxide
PS(15:0/18:3(9Z,12Z,15Z)) => PE(15:0/18:3(9Z,12Z,15Z)) + Carbon dioxide
PS(15:0/18:4(6Z,9Z,12Z,15Z)) => PE(15:0/18:4(6Z,9Z,12Z,15Z)) + Carbon dioxide
PS(15:0/20:0) => PE(15:0/20:0) + Carbon dioxide
PS(15:0/20:1(11Z)) => PE(15:0/20:1(11Z)) + Carbon dioxide
PS(15:0/20:2(11Z,14Z)) => PE(15:0/20:2(11Z,14Z)) + Carbon dioxide
PS(15:0/20:3(5Z,8Z,11Z)) => PE(15:0/20:3(5Z,8Z,11Z)) + Carbon dioxide
PS(15:0/20:3(8Z,11Z,14Z)) => PE(15:0/20:3(8Z,11Z,14Z)) + Carbon dioxide
PS(15:0/20:4(5Z,8Z,11Z,14Z)) => PE(15:0/20:4(5Z,8Z,11Z,14Z)) + Carbon dioxide
PS(15:0/20:4(8Z,11Z,14Z,17Z)) => PE(15:0/20:4(8Z,11Z,14Z,17Z)) + Carbon dioxide
PS(15:0/20:5(5Z,8Z,11Z,14Z,17Z)) => PE(15:0/20:5(5Z,8Z,11Z,14Z,17Z)) + Carbon dioxide
PS(15:0/22:0) => PE(15:0/22:0) + Carbon dioxide
PS(15:0/22:1(13Z)) => PE(15:0/22:1(13Z)) + Carbon dioxide
PS(15:0/22:2(13Z,16Z)) => PE(15:0/22:2(13Z,16Z)) + Carbon dioxide
PS(15:0/22:4(7Z,10Z,13Z,16Z)) => PE(15:0/22:4(7Z,10Z,13Z,16Z)) + Carbon dioxide
PS(15:0/22:5(4Z,7Z,10Z,13Z,16Z)) => PE(15:0/22:5(4Z,7Z,10Z,13Z,16Z)) + Carbon dioxide
PS(15:0/22:5(7Z,10Z,13Z,16Z,19Z)) => PE(15:0/22:5(7Z,10Z,13Z,16Z,19Z)) + Carbon dioxide
PS(15:0/22:6(4Z,7Z,10Z,13Z,16Z,19Z)) => PE(15:0/22:6(4Z,7Z,10Z,13Z,16Z,19Z)) + Carbon dioxide
PS(15:0/24:0) => PE(15:0/24:0) + Carbon dioxide
PS(15:0/24:1(15Z)) => PE(15:0/24:1(15Z)) + Carbon dioxide
PS(16:0/16:1(9Z)) => PE(16:0/16:1(9Z)) + Carbon dioxide
PS(16:0/18:0) => PE(16:0/18:0) + Carbon dioxide
PS(16:0/18:1(11Z)) => PE(16:0/18:1(11Z)) + Carbon dioxide
PS(16:0/18:1(9Z)) => PE(16:0/18:1(9Z)) + Carbon dioxide
PS(16:0/18:2(9Z,12Z)) => PE(16:0/18:2(9Z,12Z)) + Carbon dioxide
PS(16:0/18:3(6Z,9Z,12Z)) => PE(16:0/18:3(6Z,9Z,12Z)) + Carbon dioxide
PS(16:0/18:3(9Z,12Z,15Z)) => PE(16:0/18:3(9Z,12Z,15Z)) + Carbon dioxide
PS(16:0/18:4(6Z,9Z,12Z,15Z)) => PE(16:0/18:4(6Z,9Z,12Z,15Z)) + Carbon dioxide
PS(16:0/20:0) => PE(16:0/20:0) + Carbon dioxide
PS(16:0/20:1(11Z)) => PE(16:0/20:1(11Z)) + Carbon dioxide
PS(16:0/20:2(11Z,14Z)) => PE(16:0/20:2(11Z,14Z)) + Carbon dioxide
PS(16:0/20:3(5Z,8Z,11Z)) => PE(16:0/20:3(5Z,8Z,11Z)) + Carbon dioxide
PS(16:0/20:3(8Z,11Z,14Z)) => PE(16:0/20:3(8Z,11Z,14Z)) + Carbon dioxide
PS(16:0/20:4(5Z,8Z,11Z,14Z)) => PE(16:0/20:4(5Z,8Z,11Z,14Z)) + Carbon dioxide
PS(16:0/20:4(8Z,11Z,14Z,17Z)) => PE(16:0/20:4(8Z,11Z,14Z,17Z)) + Carbon dioxide
PS(16:0/20:5(5Z,8Z,11Z,14Z,17Z)) => PE(16:0/20:5(5Z,8Z,11Z,14Z,17Z)) + Carbon dioxide
PS(16:0/22:0) => PE(16:0/22:0) + Carbon dioxide
PS(16:0/22:1(13Z)) => PE(16:0/22:1(13Z)) + Carbon dioxide
PS(16:0/22:2(13Z,16Z)) => PE(16:0/22:2(13Z,16Z)) + Carbon dioxide
PS(16:0/22:4(7Z,10Z,13Z,16Z)) => PE(16:0/22:4(7Z,10Z,13Z,16Z)) + Carbon dioxide
PS(16:0/22:5(4Z,7Z,10Z,13Z,16Z)) => PE(16:0/22:5(4Z,7Z,10Z,13Z,16Z)) + Carbon dioxide
PS(16:0/22:5(7Z,10Z,13Z,16Z,19Z)) => PE(16:0/22:5(7Z,10Z,13Z,16Z,19Z)) + Carbon dioxide
PS(16:0/22:6(4Z,7Z,10Z,13Z,16Z,19Z)) => PE(16:0/22:6(4Z,7Z,10Z,13Z,16Z,19Z)) + Carbon dioxide
PS(16:0/24:0) => PE(16:0/24:0) + Carbon dioxide
PS(16:0/24:1(15Z)) => PE(16:0/24:1(15Z)) + Carbon dioxide
PS(16:1(9Z)/16:1(9Z)) => PE(16:1(9Z)/16:1(9Z)) + Carbon dioxide
PS(16:1(9Z)/18:0) => PE(16:1(9Z)/18:0) + Carbon dioxide
PS(16:1(9Z)/18:1(11Z)) => PE(16:1(9Z)/18:1(11Z)) + Carbon dioxide
PS(16:1(9Z)/18:1(9Z)) => PE(16:1(9Z)/18:1(9Z)) + Carbon dioxide
PS(16:1(9Z)/18:2(9Z,12Z)) => PE(16:1(9Z)/18:2(9Z,12Z)) + Carbon dioxide
PS(16:1(9Z)/18:3(6Z,9Z,12Z)) => PE(16:1(9Z)/18:3(6Z,9Z,12Z)) + Carbon dioxide
PS(16:1(9Z)/18:3(9Z,12Z,15Z)) => PE(16:1(9Z)/18:3(9Z,12Z,15Z)) + Carbon dioxide
PS(16:1(9Z)/18:4(6Z,9Z,12Z,15Z)) => PE(16:1(9Z)/18:4(6Z,9Z,12Z,15Z)) + Carbon dioxide
PS(16:1(9Z)/20:0) => PE(16:1(9Z)/20:0) + Carbon dioxide
PS(16:1(9Z)/20:1(11Z)) => PE(16:1(9Z)/20:1(11Z)) + Carbon dioxide
PS(16:1(9Z)/20:2(11Z,14Z)) => PE(16:1(9Z)/20:2(11Z,14Z)) + Carbon dioxide
PS(16:1(9Z)/20:3(5Z,8Z,11Z)) => PE(16:1(9Z)/20:3(5Z,8Z,11Z)) + Carbon dioxide
PS(16:1(9Z)/20:3(8Z,11Z,14Z)) => PE(16:1(9Z)/20:3(8Z,11Z,14Z)) + Carbon dioxide
PS(16:1(9Z)/20:4(5Z,8Z,11Z,14Z)) => PE(16:1(9Z)/20:4(5Z,8Z,11Z,14Z)) + Carbon dioxide
PS(16:1(9Z)/20:4(8Z,11Z,14Z,17Z)) => PE(16:1(9Z)/20:4(8Z,11Z,14Z,17Z)) + Carbon dioxide
PS(16:1(9Z)/20:5(5Z,8Z,11Z,14Z,17Z)) => PE(16:1(9Z)/20:5(5Z,8Z,11Z,14Z,17Z)) + Carbon dioxide
PS(16:1(9Z)/22:0) => PE(16:1(9Z)/22:0) + Carbon dioxide
PS(16:1(9Z)/22:1(13Z)) => PE(16:1(9Z)/22:1(13Z)) + Carbon dioxide
PS(16:1(9Z)/22:2(13Z,16Z)) => PE(16:1(9Z)/22:2(13Z,16Z)) + Carbon dioxide
PS(16:1(9Z)/22:4(7Z,10Z,13Z,16Z)) => PE(16:1(9Z)/22:4(7Z,10Z,13Z,16Z)) + Carbon dioxide
PS(16:1(9Z)/22:5(4Z,7Z,10Z,13Z,16Z)) => PE(16:1(9Z)/22:5(4Z,7Z,10Z,13Z,16Z)) + Carbon dioxide
PS(16:1(9Z)/22:5(7Z,10Z,13Z,16Z,19Z)) => PE(16:1(9Z)/22:5(7Z,10Z,13Z,16Z,19Z)) + Carbon dioxide
PS(16:1(9Z)/22:6(4Z,7Z,10Z,13Z,16Z,19Z)) => PE(16:1(9Z)/22:6(4Z,7Z,10Z,13Z,16Z,19Z)) + Carbon dioxide
PS(16:1(9Z)/24:0) => PE(16:1(9Z)/24:0) + Carbon dioxide
PS(16:1(9Z)/24:1(15Z)) => PE(16:1(9Z)/24:1(15Z)) + Carbon dioxide
PS(18:0/18:0) => PE(18:0/18:0) + Carbon dioxide
PS(18:0/18:1(11Z)) => PE(18:0/18:1(11Z)) + Carbon dioxide
PS(18:0/18:1(9Z)) => PE(18:0/18:1(9Z)) + Carbon dioxide
PS(18:0/18:2(9Z,12Z)) => PE(18:0/18:2(9Z,12Z)) + Carbon dioxide
PS(18:0/18:3(6Z,9Z,12Z)) => PE(18:0/18:3(6Z,9Z,12Z)) + Carbon dioxide
PS(18:0/18:3(9Z,12Z,15Z)) => PE(18:0/18:3(9Z,12Z,15Z)) + Carbon dioxide
PS(18:0/18:4(6Z,9Z,12Z,15Z)) => PE(18:0/18:4(6Z,9Z,12Z,15Z)) + Carbon dioxide
PS(18:0/20:0) => PE(18:0/20:0) + Carbon dioxide
PS(18:0/20:1(11Z)) => PE(18:0/20:1(11Z)) + Carbon dioxide
PS(18:0/20:2(11Z,14Z)) => PE(18:0/20:2(11Z,14Z)) + Carbon dioxide
PS(18:0/20:3(5Z,8Z,11Z)) => PE(18:0/20:3(5Z,8Z,11Z)) + Carbon dioxide
PS(18:0/20:3(8Z,11Z,14Z)) => PE(18:0/20:3(8Z,11Z,14Z)) + Carbon dioxide
PS(18:0/20:4(5Z,8Z,11Z,14Z)) => PE(18:0/20:4(5Z,8Z,11Z,14Z)) + Carbon dioxide
PS(18:0/20:4(8Z,11Z,14Z,17Z)) => PE(18:0/20:4(8Z,11Z,14Z,17Z)) + Carbon dioxide
PS(18:0/20:5(5Z,8Z,11Z,14Z,17Z)) => PE(18:0/20:5(5Z,8Z,11Z,14Z,17Z)) + Carbon dioxide
PS(18:0/22:0) => PE(18:0/22:0) + Carbon dioxide
PS(18:0/22:1(13Z)) => PE(18:0/22:1(13Z)) + Carbon dioxide
PS(18:0/22:2(13Z,16Z)) => PE(18:0/22:2(13Z,16Z)) + Carbon dioxide
PS(18:0/22:4(7Z,10Z,13Z,16Z)) => PE(18:0/22:4(7Z,10Z,13Z,16Z)) + Carbon dioxide
PS(18:0/22:5(4Z,7Z,10Z,13Z,16Z)) => PE(18:0/22:5(4Z,7Z,10Z,13Z,16Z)) + Carbon dioxide
PS(18:0/22:5(7Z,10Z,13Z,16Z,19Z)) => PE(18:0/22:5(7Z,10Z,13Z,16Z,19Z)) + Carbon dioxide
PS(18:0/22:6(4Z,7Z,10Z,13Z,16Z,19Z)) => PE(18:0/22:6(4Z,7Z,10Z,13Z,16Z,19Z)) + Carbon dioxide
PS(18:0/24:0) => PE(18:0/24:0) + Carbon dioxide
PS(18:0/24:1(15Z)) => PE(18:0/24:1(15Z)) + Carbon dioxide
PS(18:1(11Z)/18:1(11Z)) => PE(18:1(11Z)/18:1(11Z)) + Carbon dioxide
PS(18:1(11Z)/18:1(9Z)) => PE(18:1(11Z)/18:1(9Z)) + Carbon dioxide
PS(18:1(11Z)/18:2(9Z,12Z)) => PE(18:1(11Z)/18:2(9Z,12Z)) + Carbon dioxide
PS(18:1(11Z)/18:3(6Z,9Z,12Z)) => PE(18:1(11Z)/18:3(6Z,9Z,12Z)) + Carbon dioxide
PS(18:1(11Z)/18:3(9Z,12Z,15Z)) => PE(18:1(11Z)/18:3(9Z,12Z,15Z)) + Carbon dioxide
PS(18:1(11Z)/18:4(6Z,9Z,12Z,15Z)) => PE(18:1(11Z)/18:4(6Z,9Z,12Z,15Z)) + Carbon dioxide
PS(18:1(11Z)/20:0) => PE(18:1(11Z)/20:0) + Carbon dioxide
PS(18:1(11Z)/20:1(11Z)) => PE(18:1(11Z)/20:1(11Z)) + Carbon dioxide
PS(18:1(11Z)/20:2(11Z,14Z)) => PE(18:1(11Z)/20:2(11Z,14Z)) + Carbon dioxide
PS(18:1(11Z)/20:3(5Z,8Z,11Z)) => PE(18:1(11Z)/20:3(5Z,8Z,11Z)) + Carbon dioxide
PS(18:1(11Z)/20:3(8Z,11Z,14Z)) => PE(18:1(11Z)/20:3(8Z,11Z,14Z)) + Carbon dioxide
PS(18:1(11Z)/20:4(5Z,8Z,11Z,14Z)) => PE(18:1(11Z)/20:4(5Z,8Z,11Z,14Z)) + Carbon dioxide
PS(18:1(11Z)/20:4(8Z,11Z,14Z,17Z)) => PE(18:1(11Z)/20:4(8Z,11Z,14Z,17Z)) + Carbon dioxide
PS(18:1(11Z)/20:5(5Z,8Z,11Z,14Z,17Z)) => PE(18:1(11Z)/20:5(5Z,8Z,11Z,14Z,17Z)) + Carbon dioxide
PS(18:1(11Z)/22:0) => PE(18:1(11Z)/22:0) + Carbon dioxide
PS(18:1(11Z)/22:1(13Z)) => PE(18:1(11Z)/22:1(13Z)) + Carbon dioxide
PS(18:1(11Z)/22:2(13Z,16Z)) => PE(18:1(11Z)/22:2(13Z,16Z)) + Carbon dioxide
PS(18:1(11Z)/22:4(7Z,10Z,13Z,16Z)) => PE(18:1(11Z)/22:4(7Z,10Z,13Z,16Z)) + Carbon dioxide
PS(18:1(11Z)/22:5(4Z,7Z,10Z,13Z,16Z)) => PE(18:1(11Z)/22:5(4Z,7Z,10Z,13Z,16Z)) + Carbon dioxide
PS(18:1(11Z)/22:5(7Z,10Z,13Z,16Z,19Z)) => PE(18:1(11Z)/22:5(7Z,10Z,13Z,16Z,19Z)) + Carbon dioxide
PS(18:1(11Z)/22:6(4Z,7Z,10Z,13Z,16Z,19Z)) => PE(18:1(11Z)/22:6(4Z,7Z,10Z,13Z,16Z,19Z)) + Carbon dioxide
PS(18:1(11Z)/24:0) => PE(18:1(11Z)/24:0) + Carbon dioxide
PS(18:1(11Z)/24:1(15Z)) => PE(18:1(11Z)/24:1(15Z)) + Carbon dioxide
PS(18:1(9Z)/18:1(9Z)) => PE(18:1(9Z)/18:1(9Z)) + Carbon dioxide
PS(18:1(9Z)/18:2(9Z,12Z)) => PE(18:1(9Z)/18:2(9Z,12Z)) + Carbon dioxide
PS(18:1(9Z)/18:3(6Z,9Z,12Z)) => PE(18:1(9Z)/18:3(6Z,9Z,12Z)) + Carbon dioxide
PS(18:1(9Z)/18:3(9Z,12Z,15Z)) => PE(18:1(9Z)/18:3(9Z,12Z,15Z)) + Carbon dioxide
PS(18:1(9Z)/18:4(6Z,9Z,12Z,15Z)) => PE(18:1(9Z)/18:4(6Z,9Z,12Z,15Z)) + Carbon dioxide
PS(18:1(9Z)/20:0) => PE(18:1(9Z)/20:0) + Carbon dioxide
PS(18:1(9Z)/20:1(11Z)) => PE(18:1(9Z)/20:1(11Z)) + Carbon dioxide
PS(18:1(9Z)/20:2(11Z,14Z)) => PE(18:1(9Z)/20:2(11Z,14Z)) + Carbon dioxide
PS(18:1(9Z)/20:3(5Z,8Z,11Z)) => PE(18:1(9Z)/20:3(5Z,8Z,11Z)) + Carbon dioxide
PS(18:1(9Z)/20:3(8Z,11Z,14Z)) => PE(18:1(9Z)/20:3(8Z,11Z,14Z)) + Carbon dioxide
PS(18:1(9Z)/20:4(5Z,8Z,11Z,14Z)) => PE(18:1(9Z)/20:4(5Z,8Z,11Z,14Z)) + Carbon dioxide
PS(18:1(9Z)/20:4(8Z,11Z,14Z,17Z)) => PE(18:1(9Z)/20:4(8Z,11Z,14Z,17Z)) + Carbon dioxide
PS(18:1(9Z)/20:5(5Z,8Z,11Z,14Z,17Z)) => PE(18:1(9Z)/20:5(5Z,8Z,11Z,14Z,17Z)) + Carbon dioxide
PS(18:1(9Z)/22:0) => PE(18:1(9Z)/22:0) + Carbon dioxide
PS(18:1(9Z)/22:1(13Z)) => PE(18:1(9Z)/22:1(13Z)) + Carbon dioxide
PS(18:1(9Z)/22:2(13Z,16Z)) => PE(18:1(9Z)/22:2(13Z,16Z)) + Carbon dioxide
PS(18:1(9Z)/22:4(7Z,10Z,13Z,16Z)) => PE(18:1(9Z)/22:4(7Z,10Z,13Z,16Z)) + Carbon dioxide
PS(18:1(9Z)/22:5(4Z,7Z,10Z,13Z,16Z)) => PE(18:1(9Z)/22:5(4Z,7Z,10Z,13Z,16Z)) + Carbon dioxide
PS(18:1(9Z)/22:5(7Z,10Z,13Z,16Z,19Z)) => PE(18:1(9Z)/22:5(7Z,10Z,13Z,16Z,19Z)) + Carbon dioxide
PS(18:1(9Z)/22:6(4Z,7Z,10Z,13Z,16Z,19Z)) => PE(18:1(9Z)/22:6(4Z,7Z,10Z,13Z,16Z,19Z)) + Carbon dioxide
PS(18:1(9Z)/24:0) => PE(18:1(9Z)/24:0) + Carbon dioxide
PS(18:1(9Z)/24:1(15Z)) => PE(18:1(9Z)/24:1(15Z)) + Carbon dioxide
PS(18:2(9Z,12Z)/18:2(9Z,12Z)) => PE(18:2(9Z,12Z)/18:2(9Z,12Z)) + Carbon dioxide
PS(18:2(9Z,12Z)/18:3(6Z,9Z,12Z)) => PE(18:2(9Z,12Z)/18:3(6Z,9Z,12Z)) + Carbon dioxide
PS(18:2(9Z,12Z)/18:3(9Z,12Z,15Z)) => PE(18:2(9Z,12Z)/18:3(9Z,12Z,15Z)) + Carbon dioxide
PS(18:2(9Z,12Z)/18:4(6Z,9Z,12Z,15Z)) => PE(18:2(9Z,12Z)/18:4(6Z,9Z,12Z,15Z)) + Carbon dioxide
PS(18:2(9Z,12Z)/20:0) => PE(18:2(9Z,12Z)/20:0) + Carbon dioxide
PS(18:2(9Z,12Z)/20:1(11Z)) => PE(18:2(9Z,12Z)/20:1(11Z)) + Carbon dioxide
PS(18:2(9Z,12Z)/20:2(11Z,14Z)) => PE(18:2(9Z,12Z)/20:2(11Z,14Z)) + Carbon dioxide
PS(18:2(9Z,12Z)/20:3(5Z,8Z,11Z)) => PE(18:2(9Z,12Z)/20:3(5Z,8Z,11Z)) + Carbon dioxide
PS(18:2(9Z,12Z)/20:3(8Z,11Z,14Z)) => PE(18:2(9Z,12Z)/20:3(8Z,11Z,14Z)) + Carbon dioxide
PS(18:2(9Z,12Z)/20:4(5Z,8Z,11Z,14Z)) => PE(18:2(9Z,12Z)/20:4(5Z,8Z,11Z,14Z)) + Carbon dioxide
PS(18:2(9Z,12Z)/20:4(8Z,11Z,14Z,17Z)) => PE(18:2(9Z,12Z)/20:4(8Z,11Z,14Z,17Z)) + Carbon dioxide
PS(18:2(9Z,12Z)/20:5(5Z,8Z,11Z,14Z,17Z)) => PE(18:2(9Z,12Z)/20:5(5Z,8Z,11Z,14Z,17Z)) + Carbon dioxide
PS(18:2(9Z,12Z)/22:0) => PE(18:2(9Z,12Z)/22:0) + Carbon dioxide
PS(18:2(9Z,12Z)/22:1(13Z)) => PE(18:2(9Z,12Z)/22:1(13Z)) + Carbon dioxide
PS(18:2(9Z,12Z)/22:2(13Z,16Z)) => PE(18:2(9Z,12Z)/22:2(13Z,16Z)) + Carbon dioxide
PS(18:2(9Z,12Z)/22:4(7Z,10Z,13Z,16Z)) => PE(18:2(9Z,12Z)/22:4(7Z,10Z,13Z,16Z)) + Carbon dioxide
PS(18:2(9Z,12Z)/22:5(4Z,7Z,10Z,13Z,16Z)) => PE(18:2(9Z,12Z)/22:5(4Z,7Z,10Z,13Z,16Z)) + Carbon dioxide
PS(18:2(9Z,12Z)/22:5(7Z,10Z,13Z,16Z,19Z)) => PE(18:2(9Z,12Z)/22:5(7Z,10Z,13Z,16Z,19Z)) + Carbon dioxide
PS(18:2(9Z,12Z)/22:6(4Z,7Z,10Z,13Z,16Z,19Z)) => PE(18:2(9Z,12Z)/22:6(4Z,7Z,10Z,13Z,16Z,19Z)) + Carbon dioxide
PS(18:2(9Z,12Z)/24:0) => PE(18:2(9Z,12Z)/24:0) + Carbon dioxide
PS(18:2(9Z,12Z)/24:1(15Z)) => PE(18:2(9Z,12Z)/24:1(15Z)) + Carbon dioxide
PS(18:3(6Z,9Z,12Z)/18:3(6Z,9Z,12Z)) => PE(18:3(6Z,9Z,12Z)/18:3(6Z,9Z,12Z)) + Carbon dioxide
PS(18:3(6Z,9Z,12Z)/18:3(9Z,12Z,15Z)) => PE(18:3(6Z,9Z,12Z)/18:3(9Z,12Z,15Z)) + Carbon dioxide
PS(18:3(6Z,9Z,12Z)/18:4(6Z,9Z,12Z,15Z)) => PE(18:3(6Z,9Z,12Z)/18:4(6Z,9Z,12Z,15Z)) + Carbon dioxide
PS(18:3(6Z,9Z,12Z)/20:0) => PE(18:3(6Z,9Z,12Z)/20:0) + Carbon dioxide
PS(18:3(6Z,9Z,12Z)/20:1(11Z)) => PE(18:3(6Z,9Z,12Z)/20:1(11Z)) + Carbon dioxide
PS(18:3(6Z,9Z,12Z)/20:2(11Z,14Z)) => PE(18:3(6Z,9Z,12Z)/20:2(11Z,14Z)) + Carbon dioxide
PS(18:3(6Z,9Z,12Z)/20:3(5Z,8Z,11Z)) => PE(18:3(6Z,9Z,12Z)/20:3(5Z,8Z,11Z)) + Carbon dioxide
PS(18:3(6Z,9Z,12Z)/20:3(8Z,11Z,14Z)) => PE(18:3(6Z,9Z,12Z)/20:3(8Z,11Z,14Z)) + Carbon dioxide
PS(18:3(6Z,9Z,12Z)/20:4(5Z,8Z,11Z,14Z)) => PE(18:3(6Z,9Z,12Z)/20:4(5Z,8Z,11Z,14Z)) + Carbon dioxide
PS(18:3(6Z,9Z,12Z)/20:4(8Z,11Z,14Z,17Z)) => PE(18:3(6Z,9Z,12Z)/20:4(8Z,11Z,14Z,17Z)) + Carbon dioxide
PS(18:3(6Z,9Z,12Z)/20:5(5Z,8Z,11Z,14Z,17Z)) => PE(18:3(6Z,9Z,12Z)/20:5(5Z,8Z,11Z,14Z,17Z)) + Carbon dioxide
PS(18:3(6Z,9Z,12Z)/22:0) => PE(18:3(6Z,9Z,12Z)/22:0) + Carbon dioxide
PS(18:3(6Z,9Z,12Z)/22:1(13Z)) => PE(18:3(6Z,9Z,12Z)/22:1(13Z)) + Carbon dioxide
PS(18:3(6Z,9Z,12Z)/22:2(13Z,16Z)) => PE(18:3(6Z,9Z,12Z)/22:2(13Z,16Z)) + Carbon dioxide
PS(18:3(6Z,9Z,12Z)/22:4(7Z,10Z,13Z,16Z)) => PE(18:3(6Z,9Z,12Z)/22:4(7Z,10Z,13Z,16Z)) + Carbon dioxide
PS(18:3(6Z,9Z,12Z)/22:5(4Z,7Z,10Z,13Z,16Z)) => PE(18:3(6Z,9Z,12Z)/22:5(4Z,7Z,10Z,13Z,16Z)) + Carbon dioxide
PS(18:3(6Z,9Z,12Z)/22:5(7Z,10Z,13Z,16Z,19Z)) => PE(18:3(6Z,9Z,12Z)/22:5(7Z,10Z,13Z,16Z,19Z)) + Carbon dioxide
PS(18:3(6Z,9Z,12Z)/22:6(4Z,7Z,10Z,13Z,16Z,19Z)) => PE(18:3(6Z,9Z,12Z)/22:6(4Z,7Z,10Z,13Z,16Z,19Z)) + Carbon dioxide

Enzyme or complex: Phosphatidylserine decarboxylase (Phosphatidylserine decarboxylase proenzyme, mitochondrial, Pisd, UniProt D3ZAW2) (part 1 of 2)